Terpenoid backbone biosynthesis in Staphylococcus aureus subsp. aureus Mu50
Subsystem of Staphylococcus aureus subsp. aureus Mu50 (ModelSEED/ProjectNotebooks), a genome-scale metabolic model of Staphylococcus aureus subsp. aureus Mu50. It holds 10 reactions and 9 genes.
The model file names no subsystems; reactions are grouped by the subsystem or pathway that their identifiers have in BiGG, VMH, KEGG or MetaCyc, so a group may be only a fragment of its pathway.

reaction | equation | compartment | EC | gene rule | PMID
rxn03908: ATP: 4-(Cytidine 5'-diphospho)-2-C-methyl-D-erythritol | 4--cytidine5-diphospho-2-C-methyl-D-erythritol + ATP <=> ADP + 2-phospho-4--cytidine5-diphospho-2-C-methyl-D-erythritol | cytosol | 2.7.1.148 | peg_495 | -
rxn01501: (R)-Mevalonate:NADP+ oxidoreductase (CoA acylating) | 2 NADPH + 2 H+ + HMG-CoA => Mevalonic acid + 2 NADP + CoA | cytosol | 1.1.1.34 | peg_2545 | -
rxn01607: ATP:(R)-mevalonate 5-phosphotransferase | Mevalonic acid + ATP <=> ADP + 5-phosphomevalonate | cytosol | 2.7.1.36 | peg_590 | -
rxn02322: ATP:(R)-5-phosphomevalonate phosphotransferase | 5-phosphomevalonate + ATP <=> ADP + 5-diphosphomevalonate | cytosol | 2.7.4.2 | peg_592 | -
rxn00829: ATP:(R)-5-diphosphomevalonate carboxy-lyase (dehydrating) | 5-diphosphomevalonate + ATP => ADP + CO2 + Phosphate + Isopentenyldiphosphate | cytosol | 4.1.1.33 | peg_591 | -
rxn01486: trans,trans-Farnesyl-diphosphate:isopentenyl-diphosphate | Farnesyldiphosphate + Isopentenyldiphosphate => PPi + Geranylgeranyl diphosphate | cytosol | 2.5.1.29 | peg_1470 | -
rxn01466: Geranyl-diphosphate:isopentenyl-diphosphate geranyltrans-transferase | Geranyldiphosphate + Isopentenyldiphosphate => PPi + Farnesyldiphosphate | cytosol | 2.5.1.10 | peg_1521 | -
rxn01213: Dimethylallyl-diphosphate:isopentenyl-diphosphate | DMAPP + Isopentenyldiphosphate => PPi + Geranyldiphosphate | cytosol | 2.5.1.1 | peg_1521 | -
rxn04308: di-trans,poly-cis-Decaprenyl-diphosphate:isopentenyl-diphosphate | trans,trans,cis-Geranylgeranyl diphosphate + 7 Isopentenyldiphosphate => 7 PPi + Bactoprenyl diphosphate | cytosol | 2.5.1.31 | peg_1260 | -
rxn00830: Isopentenyl-diphosphate delta3-delta2-isomerase | Isopentenyldiphosphate <=> DMAPP | cytosol | 5.3.3.2 | peg_2346 | -

Genes: peg_590, peg_1470, peg_592, peg_1521, peg_1260, peg_2346, peg_591, peg_495, peg_2545